One subsystem of Lactobacillus salivarius strain JCM 1044 (Tjmoutinho/Lactobacillus), a genome-scale metabolic model of Ligilactobacillus salivarius: 13 reactions and 9 genes.
The model file names no subsystems; reactions are grouped by the subsystem or pathway that their identifiers have in BiGG, VMH, KEGG or MetaCyc, so a group may be only a fragment of its pathway.

1. ATP:L-glutamate 5-phosphotransferase, EC 2.7.2.11
   ATP + L-Glutamate <=> ADP + L-Glutamyl 5-phosphate  (cytosol)
   Genes: 1624__SBML_DOT5SBML_DOT__peg_._927

2. L-glutamate-5-semialdehyde:NADP+ 5-oxidoreductase (phosphorylating), EC 1.2.1.41
   NADPH + H+ + L-Glutamyl 5-phosphate => NADP + Phosphate + L-Glutamate5-semialdehyde  (cytosol)
   Genes: 1624__SBML_DOT5SBML_DOT__peg_._926

3. L-glutamate 5-semialdehyde dehydratase (spontaneous)
   L-Glutamate5-semialdehyde => H2O + H+ + 1-Pyrroline-5-carboxylate  (cytosol)

4. L-Proline:NADP+ 5-oxidoreductase, EC 1.5.1.2
   NADP + L-Proline <=> NADPH + 2 H+ + 1-Pyrroline-5-carboxylate  (cytosol)
   Genes: 1624__SBML_DOT5SBML_DOT__peg_._595

5. L-Proline:NAD+ 5-oxidoreductase, EC 1.5.1.2
   NAD + L-Proline <=> NADH + 2 H+ + 1-Pyrroline-5-carboxylate  (cytosol)
   Genes: 1624__SBML_DOT5SBML_DOT__peg_._595

6. L-Ornithine:2-oxo-acid aminotransferase, EC 2.6.1.13
   L-Glutamate + L-Glutamate5-semialdehyde => 2-Oxoglutarate + Ornithine  (cytosol)

7. L-ornithine carboxy-lyase (putrescine-forming), EC 4.1.1.17
   Ornithine + H+ => CO2 + Putrescine  (cytosol)
   Genes: 1624__SBML_DOT5SBML_DOT__peg_._1369 or 1624__SBML_DOT5SBML_DOT__peg_._349

8. L-ornithine ammonia-lyase (cyclizing; L-proline-forming), EC 4.3.1.12
   Ornithine <=> NH3 + L-Proline  (cytosol)
   Genes: 1624__SBML_DOT5SBML_DOT__peg_._604

9. L-Arginine:4-aminobutanoate amidinotransferase, EC 2.1.4.1
   L-Arginine + GABA <=> Ornithine + 4-Guanidinobutanoate  (cytosol)
   Genes: 1624__SBML_DOT5SBML_DOT__peg_._1202

10. gamma-glutamyl-gamma aminobutyric acid dehydrogenase, EC 1.2.1.-
   H2O + NADP + gamma-glutamyl-gamma-butyraldehyde => NADPH + 2 H+ + gamma-Glutamyl-GABA  (cytosol)
   Genes: 1624__SBML_DOT5SBML_DOT__peg_._1470

11. 4-Guanidinobutanamide amidohydrolase, EC 3.5.1.4
   H2O + 4-Guanidinobutanamide => NH3 + 4-Guanidinobutanoate  (cytosol)
   Genes: 1624__SBML_DOT5SBML_DOT__peg_._1244

12. 4-aminobutanal:NAD+ 1-oxidoreductase, EC 1.2.1.-, 1.2.1.19, 1.2.1.3
   H2O + NAD + 4-Aminobutanal => NADH + 2 H+ + GABA  (cytosol)
   Genes: 1624__SBML_DOT5SBML_DOT__peg_._1470

13. rxn05126, EC 1.2.1.-
   H2O + NAD + gamma-glutamyl-gamma-butyraldehyde => NADH + 2 H+ + gamma-Glutamyl-GABA  (cytosol)
   Genes: 1624__SBML_DOT5SBML_DOT__peg_._1470

Genes: 1624__SBML_DOT5SBML_DOT__peg_._927, 1624__SBML_DOT5SBML_DOT__peg_._1369, 1624__SBML_DOT5SBML_DOT__peg_._349, 1624__SBML_DOT5SBML_DOT__peg_._1470, 1624__SBML_DOT5SBML_DOT__peg_._604, 1624__SBML_DOT5SBML_DOT__peg_._1244, 1624__SBML_DOT5SBML_DOT__peg_._595, 1624__SBML_DOT5SBML_DOT__peg_._1202, 1624__SBML_DOT5SBML_DOT__peg_._926

Subsystem: Arginine and proline metabolism